Pyrimidine synthesis in Enterococcus faecalis CH116
Subsystem of AGORA2 Enterococcus faecalis CH116, a genome-scale metabolic model of Enterococcus faecalis CH116, version 2.01. It holds 22 reactions and 16 genes.

1. Carbamoyl-Phosphate Synthase (Glutamine-Hydrolysing), EC 6.3.5.5
   2 ATP + L-glutamine + H2O + Bicarbonate → 2 ADP + Carbamoyl phosphate + L-glutamate + 2 H+ + phosphate  (cytosol)
   Genes: 1158660.3.1634_1.peg or 1158660.3.1635_4.peg

2. aspartate carbamoyltransferase, EC 2.1.3.2
   L-aspartate + Carbamoyl phosphate → N-Carbamoyl-L-aspartate + H+ + phosphate  (cytosol)
   Genes: 1158660.3.1637_5.peg

3. Dihydroorotase, EC 3.5.2.3
   (S)-dihydroorotate + H2O ⇌ N-Carbamoyl-L-aspartate + H+  (cytosol)
   Genes: 1158660.3.1636_6.peg

4. CTP Synthase (Glutamine), EC 6.3.4.2
   ATP + L-glutamine + H2O + UTP → ADP + CTP + L-glutamate + 2 H+ + phosphate  (cytosol)
   Genes: 1158660.3.1157_19.peg

5. Fumarate dependent DHORD, EC 1.3.98.1
   (S)-dihydroorotate + Fumarate → Orotate + Succinate  (cytosol)
   Genes: 1158660.3.2269_8.peg or 1158660.3.299_9.peg

6. Orotidine-5-phosphate pyrophosphate phosphoribosyltransferase, EC 2.4.2.10
   Orotate + 5-Phospho-alpha-D-ribose 1-diphosphate → Orotidine 5-phosphate + Diphosphate  (cytosol)
   Genes: 1158660.3.1630_13.peg

7. Orotidine-5-Phosphate Decarboxylase, EC 4.1.1.23
   H+ + Orotidine 5-phosphate → CO2 + UMP  (cytosol)
   Genes: 1158660.3.1631_14.peg

8. Uridine Kinase (ATP:Uridine), EC 2.7.1.213, 2.7.1.48
   ATP + Uridine → ADP + H+ + UMP  (cytosol)
   Genes: UMC_RS08035

9. cytidine kinase (dCTP:Cytidine), EC 2.7.1.48
   Cytidine + dCTP → CMP + dCDP + H+  (cytosol)
   Genes: UMC_RS08035

10. cytidine kinase (dUTP:Cytidine), EC 2.7.1.48
   Cytidine + dUTP → CMP + dUDP + H+  (cytosol)
   Genes: UMC_RS08035

11. cytidine kinase (dATP:Cytidine), EC 2.7.1.48
   Cytidine + dATP → CMP + dADP + H+  (cytosol)
   Genes: UMC_RS08035

12. cytidine kinase (dGTP:Cytidine), EC 2.7.1.48
   Cytidine + dGTP → CMP + dGDP + H+  (cytosol)
   Genes: UMC_RS08035

13. cytidine kinase (dTTP:Cytidine), EC 2.7.1.48
   Cytidine + dTTP → CMP + dTDP + H+  (cytosol)
   Genes: UMC_RS08035

14. uridine kinase (GTP:Uridine), EC 2.7.1.48
   GTP + Uridine → GDP + H+ + UMP  (cytosol)
   Genes: UMC_RS08035

15. uridine kinase (ITP:Uridine), EC 2.7.1.48
   ITP(3-) + Uridine → H+ + IDP(3-) + UMP  (cytosol)
   Genes: UMC_RS08035

16. uridine kinase (UTP:Uridine), EC 2.7.1.48
   Uridine + UTP → H+ + UDP + UMP  (cytosol)
   Genes: UMC_RS08035

17. uridine kinase (dCTP:Uridine), EC 2.7.1.48
   dCTP + Uridine → dCDP + H+ + UMP  (cytosol)
   Genes: UMC_RS08035

18. uridine kinase (dUTP:Uridine), EC 2.7.1.48
   dUTP + Uridine → dUDP + H+ + UMP  (cytosol)
   Genes: UMC_RS08035

19. uridine kinase (dATP:Uridine), EC 2.7.1.48
   dATP + Uridine → dADP + H+ + UMP  (cytosol)
   Genes: UMC_RS08035

20. uridine kinase (dGTP:Uridine), EC 2.7.1.48
   dGTP + Uridine → dGDP + H+ + UMP  (cytosol)
   Genes: UMC_RS08035

21. uridine kinase (dTTP:Uridine), EC 2.7.1.48
   dTTP + Uridine → dTDP + H+ + UMP  (cytosol)
   Genes: UMC_RS08035

22. yUMP synthetase, EC 4.2.1.70
   alpha-D-Ribose 5-phosphate + uracil ⇌ H2O + Pseudouridine 5-phosphate  (cytosol)
   Genes: ((UMC_RS05010 or UMC_RS18340) and UMC_RS10390) or unknown genes and UMC_RS11240 and UMC_RS12100 and UMC_RS07315 and unknown gene)

Genes: 1158660.3.1637_5.peg, 1158660.3.1634_1.peg, 1158660.3.1635_4.peg, 1158660.3.1157_19.peg, 1158660.3.2269_8.peg, 1158660.3.299_9.peg, 1158660.3.1636_6.peg, 1158660.3.1631_14.peg, 1158660.3.1630_13.peg, UMC_RS08035, UMC_RS05010, UMC_RS18340, UMC_RS10390, UMC_RS11240, UMC_RS12100, UMC_RS07315